C_difficile_630 (cumbof/muODE): D-arabinose degradation I
Organism: an organism or community that the file does not name
4 reactions and 3 genes.

1. glycolaldehyde:NAD+ oxidoreductase, EC 1.2.1.21
   H2O + NAD + Glycolaldehyde ⇌ 2 H+ + NADH + Glycolate  (cytosol)
   Genes: NC_009089_1_594

2. ATP:L-fuculose 1-phosphotransferase, EC 2.7.1.51
   ATP + L-Fuculose → H+ + ADP + L-Fuculose1-phosphate  (cytosol)
   Genes: NC_009089_1_3176

3. L-Fuculose-1-phosphate lactaldehyde-lyase, EC 4.1.2.17
   L-Fuculose1-phosphate ⇌ Glycerone-phosphate + L-Lactaldehyde  (cytosol)
   Genes: NC_009089_1_2363

4. (S)-lactaldehyde:NAD+ oxidoreductase, EC 1.2.1.22
   H2O + NAD + L-Lactaldehyde → 2 H+ + NADH + L-Lactate  (cytosol)
   Genes: NC_009089_1_594